Linoleic acid metabolism in Chlamydomonas reinhardtii
Subsystem of iCre1355_auto (pramotec/GSMN_chlamy), a genome-scale metabolic model of Chlamydomonas reinhardtii. It holds 4 reactions and 2 genes.

1. linoleate 13-lipoxygenase (LLOX13), EC 1.13.11.12, 1.13.11.33
   linoleic acid (all cis C18:2) n-6 + O2 => (9Z,11E)-(13S)-13-Hydroperoxyoctadeca-9,11-dienoic acid  (cytosol)
   Genes: Cre12.g512300.t1.2

2. 13-HPODE dehydratase (13HPODEDH)
   (9Z,11E)-(13S)-13-Hydroperoxyoctadeca-9,11-dienoic acid + 2 H+ => (9Z,11E)-(13S)-13-Hydroxyoctadeca-9,11-dienoic acid + H2O  (cytosol)

3. 13-HODE:NAD oxidoreductase (13HODEOR), EC 1.1.1.-
   (9Z,11E)-(13S)-13-Hydroxyoctadeca-9,11-dienoic acid + NAD+ => (9Z,11E)-13-Oxooctadeca-9,11-dienoic acid + NADH + H+  (cytosol)

4. linoleoyl-CoA delta6-desaturase (LNLCCOADS)
   linoleic acid (all cis C18:2) n-6 + NADH + O2 + H+ => gamma-linolenic acid + NAD+ + 2 H2O  (cytosol)
   Genes: Cre01.g037700.t1.2

Genes: Cre12.g512300.t1.2, Cre01.g037700.t1.2